De Novo Triacylglycerol Biosynthesis TG(20:3(8Z,11Z,14Z)/20:3(8Z,11Z,14Z)/22:5(4Z,7Z,10Z,13Z,16Z)) (SMP0067957, PW068967)

Organism: Mus musculus
Category: Metabolic
Propagated by homology from PW036030

Description
A triglyceride (TG, triacylglycerol, TAG, or triacylglyceride) is an ester derived from glycerol and three fatty acids. Triglycerides are the main constituents of body fat in humans and other animals, as well as vegetable fat. They are also present in the blood to enable the bidirectional transference of adipose fat and blood glucose from the liver, and are a major component of human skin oils (Wikipedia). De novo biosynthesis of triglycerides is also known as the phosphatidic acid pathway, and it is mainly associated with the liver and adipose tissue. All membrane-localized enzymes are coloured dark green in the image. First, dihydroxyacetone phosphate (or glycerone phosphate) from glycolysis is used by the cytosolic enzyme glycerol-3-phosphate dehydrogenase [NAD(+)] to synthesize sn-glycerol 3-phosphate. Second, the mitochondrial outer membrane enzyme glycerol-3-phosphate acyltransferase esterifies an acyl-group to the sn-1 position of sn-glycerol 3-phosphate to form 1-acyl-sn-glycerol 3-phosphate (lysophosphatidic acid or LPA). The next three steps are localized to the endoplasmic reticulum membrane. The enzyme 1-acyl-sn-glycerol-3-phosphate acyltransferase converts LPA into phosphatidic acid (1,2-diacyl-sn-glycerol 3-phosphate) by esterifying an acyl-group to the sn-2 position of the glycerol backbone. Next, magnesium-dependent phosphatidate phosphatase catalyzes the conversion of phosphatidic acid into diacylglycerol. Last, the enzyme diacylglycerol O-acyltransferase synthesizes triacylglycerol from diacylglycerol and a fatty acyl-CoA.

Proteins
Diacylglycerol O-acyltransferase 1 (Dgat1, Q9Z2A7); Glycerol-3-phosphate acyltransferase 1, mitochondrial (Gpam, Q61586); Phosphatidate phosphatase LPIN1 (Lpin1, Q91ZP3); 1-acyl-sn-glycerol-3-phosphate acyltransferase beta (Agpat2, Q8K3K7); Glycerol-3-phosphate dehydrogenase [NAD(+)], cytoplasmic (Gpd1, P13707)

Metabolites
Coenzyme A; DG(20:3(8Z,11Z,14Z)/20:3(8Z,11Z,14Z)/0:0); Dihomo-gamma-Linolenoyl-CoA; Dihydroxyacetone phosphate; Glycerol 3-phosphate; Hydrogen Ion; LPA(20:3(8Z,11Z,14Z)/0:0); NAD; NADH; Osbondoyl-CoA; PA(20:3(8Z,11Z,14Z)/20:3(8Z,11Z,14Z)); Phosphate; TG(20:3(8Z,11Z,14Z)/20:3(8Z,11Z,14Z)/22:5(4Z,7Z,10Z,13Z,16Z)); Water

Reactions and transport
1. NADH + Dihydroxyacetone phosphate + Hydrogen Ion => NAD + Glycerol 3-phosphate; catalysed by Glycerol-3-phosphate dehydrogenase [NAD(+)], cytoplasmic (Gpd1)
2. Dihomo-gamma-Linolenoyl-CoA + Glycerol 3-phosphate => Coenzyme A + LPA(20:3(8Z,11Z,14Z)/0:0); catalysed by Glycerol-3-phosphate acyltransferase 1, mitochondrial (Gpam)
3. Transport: LPA(20:3(8Z,11Z,14Z)/0:0) [Mitochondrial Outer Membrane] => LPA(20:3(8Z,11Z,14Z)/0:0) [Endoplasmic Reticulum Membrane]
4. Dihomo-gamma-Linolenoyl-CoA + LPA(20:3(8Z,11Z,14Z)/0:0) => Coenzyme A + PA(20:3(8Z,11Z,14Z)/20:3(8Z,11Z,14Z)); catalysed by 1-acyl-sn-glycerol-3-phosphate acyltransferase beta (Agpat2)
5. Water + PA(20:3(8Z,11Z,14Z)/20:3(8Z,11Z,14Z)) => DG(20:3(8Z,11Z,14Z)/20:3(8Z,11Z,14Z)/0:0) + Phosphate; catalysed by Phosphatidate phosphatase LPIN1 (Lpin1)
6. Osbondoyl-CoA + DG(20:3(8Z,11Z,14Z)/20:3(8Z,11Z,14Z)/0:0) => Coenzyme A + TG(20:3(8Z,11Z,14Z)/20:3(8Z,11Z,14Z)/22:5(4Z,7Z,10Z,13Z,16Z)); catalysed by Diacylglycerol O-acyltransferase 1 (Dgat1)

Linked pathways
Glycolysis via Dihydroxyacetone phosphate

References
PMID 8944226